One subsystem of E. coli iJR904 (bioasp/meneco-pp), a genome-scale metabolic model of an organism or community that the file does not name: 5 reactions.
The model file names no subsystems; reactions are grouped by the subsystem or pathway that their identifiers have in BiGG, VMH, KEGG or MetaCyc, so a group may be only a fragment of its pathway.

1. Phosphoserine transaminase, EC 2.6.1.52
   3-Phosphohydroxypyruvate + glu-L -> 2-Oxoglutarate + pser-L  (cytosol)

2. Phosphoserine phosphatase (L-serine), EC 3.1.3.3
   H2O + pser-L -> ser-L + Phosphate  (cytosol)

3. L-serine deaminase, EC 4.3.1.15, 4.3.1.17, 4.3.1.19
   ser-L -> Pyruvate + Ammonium  (cytosol)

4. D-serine deaminase, EC 4.3.1.18
   ser-D -> Pyruvate + Ammonium  (cytosol)

5. L-threonine dehydrogenase, EC 1.1.1.103
   NAD+ + thr-L -> L-2-Amino-3-oxobutanoate + H+ + NADH  (cytosol)

Subsystem: Glycine and Serine Metabolism